Generated by homology with MetaCyc database (JunGeng/Microbiota-D3): N-acetyl-D-galactosamine degradation
Organism: an organism or community that the file does not name
3 reactions and 4 genes.

1. D-galactosamine-6-phosphate deaminase/isomerase
   D-Galactosamine 6-phosphate + H2O → ammonium + D-tagatofuranose 6-phosphate  (system)
   Genes: WP_004609369.1
   Evidence: PMID 22711537

2. 6-phosphotagatose kinase;D-tagatose-6-phosphate kinase, EC 2.7.1.144
   ATP + D-tagatofuranose 6-phosphate → ADP + H+ + D-tagatofuranose 1,6-bisphosphate  (system)
   Genes: WP_004609164.1

3. tagatose-1,6-bisphosphate aldolase;D-tagatose-1,6-bisphosphate aldolase;D-tagatose-1,6-diphosphate aldolase, EC 4.1.2.40
   D-tagatofuranose 1,6-bisphosphate → glycerone phosphate + D-glyceraldehyde 3-phosphate  (system)
   Genes: WP_004609372.1 or WP_004609373.1

Genes: WP_004609369.1, WP_004609164.1, WP_004609372.1, WP_004609373.1